Cardiolipin Biosynthesis CL(14:1(9Z)/14:1(9Z)/14:1(9Z)/22:0) (SMP0096991, PW098014)

Organism: Drosophila melanogaster
Category: Metabolite Pathway / Metabolic

Summary
Cardiolipin (CL) is an important component of the inner mitochondrial membrane where it constitutes about 20% of the total lipid composition. It is essential for the optimal function of numerous enzymes that are involved in mitochondrial energy metabolism (Wikipedia). Cardiolipin biosynthesis occurs mainly in the mitochondria, but there also exists an alternative synthesis route for CDP-diacylglycerol that takes place in the endoplasmic reticulum. This second route may supplement this pathway. All membrane-localized enzymes are coloured dark green in the image. First, dihydroxyacetone phosphate (or glycerone phosphate) from glycolysis is used by the cytosolic enzyme glycerol-3-phosphate dehydrogenase [NAD(+)] to synthesize sn-glycerol 3-phosphate. Second, the mitochondrial outer membrane enzyme glycerol-3-phosphate acyltransferase esterifies an acyl-group to the sn-1 position of sn-glycerol 3-phosphate to form 1-acyl-sn-glycerol 3-phosphate (lysophosphatidic acid or LPA). Third, the enzyme 1-acyl-sn-glycerol-3-phosphate acyltransferase converts LPA into phosphatidic acid (PA or 1,2-diacyl-sn-glycerol 3-phosphate) by esterifying an acyl-group to the sn-2 position of the glycerol backbone. PA is then transferred to the inner mitochondrial membrane to continue cardiolipin synthesis. Fourth, magnesium-dependent phosphatidate cytidylyltransferase catalyzes the conversion of PA into CDP-diacylglycerol. Fifth, CDP-diacylglycerol--glycerol-3-phosphate 3-phosphatidyltransferase synthesizes phosphatidylglycerophosphate (PGP). Sixth, phosphatidylglycerophosphatase and protein-tyrosine phosphatase dephosphorylates PGP to form phosphatidylglycerol (PG). Last, cardiolipin synthase catalyzes the synthesis of cardiolipin by transferring a phosphatidyl group from a second CDP-diacylglycerol to PG. It requires a divalent metal cation cofactor.

Steps
1. NADH + Dihydroxyacetone phosphate + Hydrogen Ion => NAD + Glycerol 3-phosphate; catalysed by Glycerol-3-phosphate dehydrogenase [NAD(+)], cytoplasmic (Gpdh)
2. Myristoleoyl-CoA + Glycerol 3-phosphate => Coenzyme A + LPA(14:1(9Z)/0:0); catalysed by BcDNA.GH07066 (mino)
3. Myristoleoyl-CoA + LPA(14:1(9Z)/0:0) => Coenzyme A + PA(14:1(9Z)/14:1(9Z)); catalysed by 1-acyl-sn-glycerol-3-phosphate acyltransferase (Agpat1)
4. Transport: PA(14:1(9Z)/14:1(9Z)) [Mitochondrial Outer Membrane] => PA(14:1(9Z)/14:1(9Z)) [Mitochondrial Inner Membrane]
5. Cytidine triphosphate + PA(14:1(9Z)/14:1(9Z)) => CDP-DG(14:1(9Z)/14:1(9Z)) + Pyrophosphate; catalysed by Phosphatidate cytidylyltransferase (CdsA-RA); EC 2.7.7.41
6. CDP-DG(14:1(9Z)/14:1(9Z)) + Glycerol 3-phosphate => Cytidine monophosphate + PGP(14:1(9Z)/14:1(9Z)); catalysed by CDP-diacylglycerol--glycerol-3-phosphate 3-phosphatidyltransferase (PL D); EC 2.7.8.5
7. Water + PGP(14:1(9Z)/14:1(9Z)) => PG(14:1(9Z)/14:1(9Z)) + Phosphate; catalysed by Phosphatidylglycerophosphatase and protein-tyrosine phosphatase 1 (PTPMT1)
8. PG(14:1(9Z)/14:1(9Z)) + CDP-DG(14:1(9Z)/22:0) => Cytidine monophosphate + CL(14:1(9Z)/14:1(9Z)/14:1(9Z)/22:0); catalysed by Probable cardiolipin synthase (CMP-forming) (CLS)

Linked pathways
Glycolysis via Dihydroxyacetone phosphate

Proteins
Phosphatidate cytidylyltransferase (CdsA-RA, B6IDT4); BcDNA.GH07066 (mino, Q9Y137); 1-acyl-sn-glycerol-3-phosphate acyltransferase (Agpat1, Q9VYJ4); Glycerol-3-phosphate dehydrogenase [NAD(+)], cytoplasmic (Gpdh, Q9VML0); CDP-diacylglycerol--glycerol-3-phosphate 3-phosphatidyltransferase (PL D, Q9VE36); Phosphatidylglycerophosphatase and protein-tyrosine phosphatase 1 (PTPMT1, Q9VCI6); Probable cardiolipin synthase (CMP-forming) (CLS, Q9VBN4)

Metabolites
CDP-DG(14:1(9Z)/14:1(9Z)); CDP-DG(14:1(9Z)/22:0); CL(14:1(9Z)/14:1(9Z)/14:1(9Z)/22:0); Coenzyme A; Cytidine monophosphate; Cytidine triphosphate; Dihydroxyacetone phosphate; Glycerol 3-phosphate; Hydrogen Ion; LPA(14:1(9Z)/0:0); Myristoleoyl-CoA; NAD; NADH; PA(14:1(9Z)/14:1(9Z)); PG(14:1(9Z)/14:1(9Z)); PGP(14:1(9Z)/14:1(9Z)); Phosphate; Pyrophosphate; Water

References
PMID 21676256, PMID 22409430, PMID 21985965, PMID 10731132, PMID 12537568, PMID 12537572